# Metabolic pathways - Mycobacterium paragordonae (part 1 of 9)
KEGG pathway mpag01100
Organism: Mycobacterium paragordonae (Prokaryotes > Bacteria > Actinomycetota > Mycobacterium)
Genes are placed on KEGG's reference pathway by orthology. The organism may not use every step.
Class: Pathway map

[Fatty acid biosynthesis, elongation (module M00083, complete in this genome)]
Step 1: Acetyl-[acyl-carrier protein] + Malonyl-[acyl-carrier protein] <=> Acetoacetyl-[acp]. Acetyl-[acyl-carrier protein] + Malonyl-[acyl-carrier protein] <=> Acetoacetyl-[acp] + CO2 + Acyl-carrier protein (R04355, EC 2.3.1.-). Catalysed by fatty acid synthase, bacteria type: C0J29_21600.
Step 2: Acetoacetyl-[acp] <=> (3R)-3-Hydroxybutanoyl-[acyl-carrier protein]. (3R)-3-Hydroxybutanoyl-[acyl-carrier protein] + NADP+ <=> Acetoacetyl-[acp] + NADPH + H+ (R04533, EC 1.1.1.100, 2.3.1.-). Catalysed by 3-oxoacyl-[acyl-carrier protein] reductase: C0J29_00585, C0J29_01350, C0J29_01740, C0J29_02850, C0J29_15130, C0J29_17355, C0J29_22210, C0J29_26140, C0J29_27700, C0J29_29190, C0J29_31120; fatty acid synthase, bacteria type: C0J29_21600.
Step 3: (3R)-3-Hydroxybutanoyl-[acyl-carrier protein] <=> But-2-enoyl-[acyl-carrier protein]. (3R)-3-Hydroxybutanoyl-[acyl-carrier protein] <=> But-2-enoyl-[acyl-carrier protein] + H2O (R04428, EC 2.3.1.-). Catalysed by fatty acid synthase, bacteria type: C0J29_21600.
Step 4: But-2-enoyl-[acyl-carrier protein] <=> Butyryl-[acp]. Butyryl-[acp] + NAD+ <=> But-2-enoyl-[acyl-carrier protein] + NADH + H+ (R04429, EC 1.3.1.9, 2.3.1.-). Catalysed by enoyl-[acyl-carrier protein] reductase II: C0J29_16510; fatty acid synthase, bacteria type: C0J29_21600.
Step 5: Butyryl-[acp] + Malonyl-[acyl-carrier protein] <=> 3-Oxohexanoyl-[acp]. Butyryl-[acp] + Malonyl-[acyl-carrier protein] <=> 3-Oxohexanoyl-[acp] + CO2 + Acyl-carrier protein (R04952, EC 2.3.1.-). Catalysed by fatty acid synthase, bacteria type: C0J29_21600.
Step 6: 3-Oxohexanoyl-[acp] <=> (3R)-3-Hydroxyhexanoyl-[acyl-carrier protein]. (3R)-3-Hydroxyhexanoyl-[acyl-carrier protein] + NADP+ <=> 3-Oxohexanoyl-[acp] + NADPH + H+ (R04953, EC 1.1.1.100, 2.3.1.-). Catalysed by 3-oxoacyl-[acyl-carrier protein] reductase: C0J29_00585, C0J29_01350, C0J29_01740, C0J29_02850, C0J29_15130, C0J29_17355, C0J29_22210, C0J29_26140, C0J29_27700, C0J29_29190, C0J29_31120; fatty acid synthase, bacteria type: C0J29_21600.
Step 7: (3R)-3-Hydroxyhexanoyl-[acyl-carrier protein] <=> trans-Hex-2-enoyl-[acp]. (3R)-3-Hydroxyhexanoyl-[acyl-carrier protein] <=> trans-Hex-2-enoyl-[acp] + H2O (R04954, EC 2.3.1.-). Catalysed by fatty acid synthase, bacteria type: C0J29_21600.
Step 8: trans-Hex-2-enoyl-[acp] <=> Hexanoyl-[acp]. Hexanoyl-[acp] + NAD+ <=> trans-Hex-2-enoyl-[acp] + NADH + H+ (R04955, EC 1.3.1.9, 2.3.1.-). Catalysed by enoyl-[acyl-carrier protein] reductase II: C0J29_16510; fatty acid synthase, bacteria type: C0J29_21600.
Step 9: Hexanoyl-[acp] + Malonyl-[acyl-carrier protein] <=> 3-Oxooctanoyl-[acp]. Hexanoyl-[acp] + Malonyl-[acyl-carrier protein] <=> 3-Oxooctanoyl-[acp] + CO2 + Acyl-carrier protein (R04957, EC 2.3.1.-). Catalysed by fatty acid synthase, bacteria type: C0J29_21600.
Step 10: 3-Oxooctanoyl-[acp] <=> (3R)-3-Hydroxyoctanoyl-[acyl-carrier protein]. (3R)-3-Hydroxyoctanoyl-[acyl-carrier protein] + NADP+ <=> 3-Oxooctanoyl-[acp] + NADPH + H+ (R04536, EC 1.1.1.100, 2.3.1.-). Catalysed by 3-oxoacyl-[acyl-carrier protein] reductase: C0J29_00585, C0J29_01350, C0J29_01740, C0J29_02850, C0J29_15130, C0J29_17355, C0J29_22210, C0J29_26140, C0J29_27700, C0J29_29190, C0J29_31120; fatty acid synthase, bacteria type: C0J29_21600.
Step 11: (3R)-3-Hydroxyoctanoyl-[acyl-carrier protein] <=> trans-Oct-2-enoyl-[acp]. (3R)-3-Hydroxyoctanoyl-[acyl-carrier protein] <=> trans-Oct-2-enoyl-[acp] + H2O (R04537, EC 2.3.1.-). Catalysed by fatty acid synthase, bacteria type: C0J29_21600.
Step 12: trans-Oct-2-enoyl-[acp] <=> Octanoyl-[acp]. Octanoyl-[acp] + NAD+ <=> trans-Oct-2-enoyl-[acp] + NADH + H+ (R04958, EC 1.3.1.9, 2.3.1.-). Catalysed by enoyl-[acyl-carrier protein] reductase II: C0J29_16510; fatty acid synthase, bacteria type: C0J29_21600.
Step 13: Octanoyl-[acp] + Malonyl-[acyl-carrier protein] <=> 3-Oxodecanoyl-[acp]. Octanoyl-[acp] + Malonyl-[acyl-carrier protein] <=> 3-Oxodecanoyl-[acp] + CO2 + Acyl-carrier protein (R04960, EC 2.3.1.-). Catalysed by fatty acid synthase, bacteria type: C0J29_21600.
Step 14: 3-Oxodecanoyl-[acp] <=> (3R)-3-Hydroxydecanoyl-[acyl-carrier protein]. (3R)-3-Hydroxydecanoyl-[acyl-carrier protein] + NADP+ <=> 3-Oxodecanoyl-[acp] + NADPH (R04534, EC 1.1.1.100, 2.3.1.-). Catalysed by 3-oxoacyl-[acyl-carrier protein] reductase: C0J29_00585, C0J29_01350, C0J29_01740, C0J29_02850, C0J29_15130, C0J29_17355, C0J29_22210, C0J29_26140, C0J29_27700, C0J29_29190, C0J29_31120; fatty acid synthase, bacteria type: C0J29_21600.
Step 15: (3R)-3-Hydroxydecanoyl-[acyl-carrier protein] <=> trans-Dec-2-enoyl-[acp]. (3R)-3-Hydroxydecanoyl-[acyl-carrier protein] <=> trans-Dec-2-enoyl-[acp] + H2O (R04535, EC 2.3.1.-). Catalysed by fatty acid synthase, bacteria type: C0J29_21600.
Step 16: trans-Dec-2-enoyl-[acp] <=> Decanoyl-[acp]. Decanoyl-[acp] + NAD+ <=> trans-Dec-2-enoyl-[acp] + NADH + H+ (R04961, EC 1.3.1.9, 2.3.1.-). Catalysed by enoyl-[acyl-carrier protein] reductase II: C0J29_16510; fatty acid synthase, bacteria type: C0J29_21600.
Step 17: Decanoyl-[acp] + Malonyl-[acyl-carrier protein] <=> 3-Oxododecanoyl-[acp]. Decanoyl-[acp] + Malonyl-[acyl-carrier protein] <=> 3-Oxododecanoyl-[acp] + CO2 + Acyl-carrier protein (R04963, EC 2.3.1.-). Catalysed by fatty acid synthase, bacteria type: C0J29_21600.
Step 18: 3-Oxododecanoyl-[acp] <=> (3R)-3-Hydroxydodecanoyl-[acyl-carrier protein]. (3R)-3-Hydroxydodecanoyl-[acyl-carrier protein] + NADP+ <=> 3-Oxododecanoyl-[acp] + NADPH + H+ (R04964, EC 1.1.1.100, 2.3.1.-). Catalysed by 3-oxoacyl-[acyl-carrier protein] reductase: C0J29_00585, C0J29_01350, C0J29_01740, C0J29_02850, C0J29_15130, C0J29_17355, C0J29_22210, C0J29_26140, C0J29_27700, C0J29_29190, C0J29_31120; fatty acid synthase, bacteria type: C0J29_21600.
Step 19: (3R)-3-Hydroxydodecanoyl-[acyl-carrier protein] <=> trans-Dodec-2-enoyl-[acp]. (3R)-3-Hydroxydodecanoyl-[acyl-carrier protein] <=> trans-Dodec-2-enoyl-[acp] + H2O (R04965, EC 2.3.1.-). Catalysed by fatty acid synthase, bacteria type: C0J29_21600.
Step 20: trans-Dodec-2-enoyl-[acp] <=> Dodecanoyl-[acyl-carrier protein]. Dodecanoyl-[acyl-carrier protein] + NAD+ <=> trans-Dodec-2-enoyl-[acp] + NADH + H+ (R04724, EC 1.3.1.9, 2.3.1.-). Catalysed by enoyl-[acyl-carrier protein] reductase II: C0J29_16510; fatty acid synthase, bacteria type: C0J29_21600.
Step 21: Dodecanoyl-[acyl-carrier protein] + Malonyl-[acyl-carrier protein] <=> 3-Oxotetradecanoyl-[acp]. Dodecanoyl-[acyl-carrier protein] + Malonyl-[acyl-carrier protein] <=> 3-Oxotetradecanoyl-[acp] + CO2 + Acyl-carrier protein (R04726, EC 2.3.1.-). Catalysed by fatty acid synthase, bacteria type: C0J29_21600.
Step 22: 3-Oxotetradecanoyl-[acp] <=> (3R)-3-Hydroxytetradecanoyl-[acyl-carrier protein]. (3R)-3-Hydroxytetradecanoyl-[acyl-carrier protein] + NADP+ <=> 3-Oxotetradecanoyl-[acp] + NADPH + H+ (R04566, EC 1.1.1.100, 2.3.1.-). Catalysed by 3-oxoacyl-[acyl-carrier protein] reductase: C0J29_00585, C0J29_01350, C0J29_01740, C0J29_02850, C0J29_15130, C0J29_17355, C0J29_22210, C0J29_26140, C0J29_27700, C0J29_29190, C0J29_31120; fatty acid synthase, bacteria type: C0J29_21600.
Step 23: (3R)-3-Hydroxytetradecanoyl-[acyl-carrier protein] <=> trans-Tetradec-2-enoyl-[acp]. (3R)-3-Hydroxytetradecanoyl-[acyl-carrier protein] <=> trans-Tetradec-2-enoyl-[acp] + H2O (R04568, EC 2.3.1.-). Catalysed by fatty acid synthase, bacteria type: C0J29_21600.
Step 24: trans-Tetradec-2-enoyl-[acp] <=> Tetradecanoyl-[acp]. Tetradecanoyl-[acp] + NAD+ <=> trans-Tetradec-2-enoyl-[acp] + NADH + H+ (R04966, EC 1.3.1.9, 2.3.1.-). Catalysed by enoyl-[acyl-carrier protein] reductase II: C0J29_16510; fatty acid synthase, bacteria type: C0J29_21600.
Step 25: Tetradecanoyl-[acp] + Malonyl-[acyl-carrier protein] <=> 3-Oxohexadecanoyl-[acp]. Tetradecanoyl-[acp] + Malonyl-[acyl-carrier protein] <=> 3-Oxohexadecanoyl-[acp] + CO2 + Acyl-carrier protein (R04968, EC 2.3.1.-). Catalysed by fatty acid synthase, bacteria type: C0J29_21600.
Step 26: 3-Oxohexadecanoyl-[acp] <=> (3R)-3-Hydroxypalmitoyl-[acyl-carrier protein]. (3R)-3-Hydroxypalmitoyl-[acyl-carrier protein] + NADP+ <=> 3-Oxohexadecanoyl-[acp] + NADPH + H+ (R04543, EC 1.1.1.100, 2.3.1.-). Catalysed by 3-oxoacyl-[acyl-carrier protein] reductase: C0J29_00585, C0J29_01350, C0J29_01740, C0J29_02850, C0J29_15130, C0J29_17355, C0J29_22210, C0J29_26140, C0J29_27700, C0J29_29190, C0J29_31120; fatty acid synthase, bacteria type: C0J29_21600.
Step 27: (3R)-3-Hydroxypalmitoyl-[acyl-carrier protein] <=> trans-Hexadec-2-enoyl-[acp]. (3R)-3-Hydroxypalmitoyl-[acyl-carrier protein] <=> trans-Hexadec-2-enoyl-[acp] + H2O (R04544, EC 2.3.1.-). Catalysed by fatty acid synthase, bacteria type: C0J29_21600.
Step 28: trans-Hexadec-2-enoyl-[acp] <=> Hexadecanoyl-[acp]. Hexadecanoyl-[acp] + NAD+ <=> trans-Hexadec-2-enoyl-[acp] + NADH + H+ (R04969, EC 1.3.1.9, 2.3.1.-). Catalysed by enoyl-[acyl-carrier protein] reductase II: C0J29_16510; fatty acid synthase, bacteria type: C0J29_21600.

[beta-Oxidation (module M00087, complete in this genome)]
Step 1: Palmitoyl-CoA <=> trans-Hexadec-2-enoyl-CoA. Palmitoyl-CoA + FAD <=> trans-Hexadec-2-enoyl-CoA + FADH2 (R01279, EC 1.3.3.6, 1.3.8.7, 1.3.8.8). Catalysed by acyl-CoA oxidase: C0J29_20260; acyl-CoA dehydrogenase: C0J29_00225, C0J29_00940, C0J29_01115, C0J29_01880, C0J29_02105, C0J29_02735, C0J29_08245, C0J29_08315, C0J29_18570, C0J29_19325, C0J29_24985, C0J29_26015, C0J29_26070, C0J29_29320, C0J29_30905, C0J29_31125; long-chain-acyl-CoA dehydrogenase: C0J29_11390, C0J29_17790.
Step 2: trans-Hexadec-2-enoyl-CoA <=> (S)-3-Hydroxyhexadecanoyl-CoA. (S)-3-Hydroxyhexadecanoyl-CoA <=> trans-Hexadec-2-enoyl-CoA + H2O (R04738, EC 4.2.1.17). Catalysed by enoyl-CoA hydratase: C0J29_00630, C0J29_00895, C0J29_01200, C0J29_02625, C0J29_02660, C0J29_04310, C0J29_05265, C0J29_05475, C0J29_05485, C0J29_07960, C0J29_09620, C0J29_10970, C0J29_11610, C0J29_12920, C0J29_15100, C0J29_15215, C0J29_15235, C0J29_16385, C0J29_22145, C0J29_23595, C0J29_24220, C0J29_24225, C0J29_25005, C0J29_25410, C0J29_26020, C0J29_26150, C0J29_26345, C0J29_27235, C0J29_27445, C0J29_27630, C0J29_29420; 3-hydroxyacyl-CoA dehydrogenase / enoyl-CoA hydratase / 3-hydroxybutyryl-CoA epimerase: C0J29_25705.
Step 3: (S)-3-Hydroxyhexadecanoyl-CoA <=> 3-Oxopalmitoyl-CoA. (S)-3-Hydroxyhexadecanoyl-CoA + NAD+ <=> 3-Oxopalmitoyl-CoA + NADH + H+ (R04737, EC 1.1.1.35). Catalysed by 3-hydroxyacyl-CoA dehydrogenase / enoyl-CoA hydratase / 3-hydroxybutyryl-CoA epimerase: C0J29_25705.
Step 4: 3-Oxopalmitoyl-CoA <=> Tetradecanoyl-CoA + Acetyl-CoA. Tetradecanoyl-CoA + Acetyl-CoA <=> CoA + 3-Oxopalmitoyl-CoA (R03991, EC 2.3.1.16). Catalysed by acetyl-CoA acyltransferase: C0J29_00660, C0J29_07405, C0J29_11010, C0J29_23635, C0J29_26065, C0J29_30045, C0J29_31115.
Step 5: Tetradecanoyl-CoA <=> trans-Tetradec-2-enoyl-CoA. Tetradecanoyl-CoA + FAD <=> trans-Tetradec-2-enoyl-CoA + FADH2 (R03990, EC 1.3.3.6, 1.3.8.7, 1.3.8.8). Catalysed by acyl-CoA oxidase: C0J29_20260; acyl-CoA dehydrogenase: C0J29_00225, C0J29_00940, C0J29_01115, C0J29_01880, C0J29_02105, C0J29_02735, C0J29_08245, C0J29_08315, C0J29_18570, C0J29_19325, C0J29_24985, C0J29_26015, C0J29_26070, C0J29_29320, C0J29_30905, C0J29_31125; long-chain-acyl-CoA dehydrogenase: C0J29_11390, C0J29_17790.
Step 6: trans-Tetradec-2-enoyl-CoA <=> (S)-3-Hydroxytetradecanoyl-CoA. (S)-3-Hydroxytetradecanoyl-CoA <=> trans-Tetradec-2-enoyl-CoA + H2O (R04740, EC 4.2.1.17). Catalysed by enoyl-CoA hydratase: C0J29_00630, C0J29_00895, C0J29_01200, C0J29_02625, C0J29_02660, C0J29_04310, C0J29_05265, C0J29_05475, C0J29_05485, C0J29_07960, C0J29_09620, C0J29_10970, C0J29_11610, C0J29_12920, C0J29_15100, C0J29_15215, C0J29_15235, C0J29_16385, C0J29_22145, C0J29_23595, C0J29_24220, C0J29_24225, C0J29_25005, C0J29_25410, C0J29_26020, C0J29_26150, C0J29_26345, C0J29_27235, C0J29_27445, C0J29_27630, C0J29_29420; 3-hydroxyacyl-CoA dehydrogenase / enoyl-CoA hydratase / 3-hydroxybutyryl-CoA epimerase: C0J29_25705.
Step 7: (S)-3-Hydroxytetradecanoyl-CoA <=> 3-Oxotetradecanoyl-CoA. (S)-3-Hydroxytetradecanoyl-CoA + NAD+ <=> 3-Oxotetradecanoyl-CoA + NADH (R04739, EC 1.1.1.35). Catalysed by 3-hydroxyacyl-CoA dehydrogenase / enoyl-CoA hydratase / 3-hydroxybutyryl-CoA epimerase: C0J29_25705.
Step 8: 3-Oxotetradecanoyl-CoA <=> Lauroyl-CoA + Acetyl-CoA. Lauroyl-CoA + Acetyl-CoA <=> CoA + 3-Oxotetradecanoyl-CoA (R03858, EC 2.3.1.16). Catalysed by acetyl-CoA acyltransferase: C0J29_00660, C0J29_07405, C0J29_11010, C0J29_23635, C0J29_26065, C0J29_30045, C0J29_31115.
Step 9: Lauroyl-CoA <=> 2-trans-Dodecenoyl-CoA. Lauroyl-CoA + FAD <=> 2-trans-Dodecenoyl-CoA + FADH2 (R03857, EC 1.3.3.6, 1.3.8.7, 1.3.8.8). Catalysed by acyl-CoA oxidase: C0J29_20260; acyl-CoA dehydrogenase: C0J29_00225, C0J29_00940, C0J29_01115, C0J29_01880, C0J29_02105, C0J29_02735, C0J29_08245, C0J29_08315, C0J29_18570, C0J29_19325, C0J29_24985, C0J29_26015, C0J29_26070, C0J29_29320, C0J29_30905, C0J29_31125; long-chain-acyl-CoA dehydrogenase: C0J29_11390, C0J29_17790.
Step 10: 2-trans-Dodecenoyl-CoA <=> (S)-3-Hydroxydodecanoyl-CoA. (S)-3-Hydroxydodecanoyl-CoA <=> 2-trans-Dodecenoyl-CoA + H2O (R04170, EC 4.2.1.17). Catalysed by enoyl-CoA hydratase: C0J29_00630, C0J29_00895, C0J29_01200, C0J29_02625, C0J29_02660, C0J29_04310, C0J29_05265, C0J29_05475, C0J29_05485, C0J29_07960, C0J29_09620, C0J29_10970, C0J29_11610, C0J29_12920, C0J29_15100, C0J29_15215, C0J29_15235, C0J29_16385, C0J29_22145, C0J29_23595, C0J29_24220, C0J29_24225, C0J29_25005, C0J29_25410, C0J29_26020, C0J29_26150, C0J29_26345, C0J29_27235, C0J29_27445, C0J29_27630, C0J29_29420; 3-hydroxyacyl-CoA dehydrogenase / enoyl-CoA hydratase / 3-hydroxybutyryl-CoA epimerase: C0J29_25705.
Step 11: (S)-3-Hydroxydodecanoyl-CoA <=> 3-Oxododecanoyl-CoA. (S)-3-Hydroxydodecanoyl-CoA + NAD+ <=> 3-Oxododecanoyl-CoA + NADH + H+ (R04741, EC 1.1.1.35). Catalysed by 3-hydroxyacyl-CoA dehydrogenase / enoyl-CoA hydratase / 3-hydroxybutyryl-CoA epimerase: C0J29_25705.
Step 12: 3-Oxododecanoyl-CoA <=> Decanoyl-CoA + Acetyl-CoA. Decanoyl-CoA + Acetyl-CoA <=> CoA + 3-Oxododecanoyl-CoA (R04742, EC 2.3.1.16). Catalysed by acetyl-CoA acyltransferase: C0J29_00660, C0J29_07405, C0J29_11010, C0J29_23635, C0J29_26065, C0J29_30045, C0J29_31115.
Step 13: Decanoyl-CoA <=> trans-Dec-2-enoyl-CoA. Decanoyl-CoA + FAD <=> trans-Dec-2-enoyl-CoA + FADH2 (R04754, EC 1.3.3.6, 1.3.8.7, 1.3.8.8). Catalysed by acyl-CoA oxidase: C0J29_20260; acyl-CoA dehydrogenase: C0J29_00225, C0J29_00940, C0J29_01115, C0J29_01880, C0J29_02105, C0J29_02735, C0J29_08245, C0J29_08315, C0J29_18570, C0J29_19325, C0J29_24985, C0J29_26015, C0J29_26070, C0J29_29320, C0J29_30905, C0J29_31125; long-chain-acyl-CoA dehydrogenase: C0J29_11390, C0J29_17790.
Step 14: trans-Dec-2-enoyl-CoA <=> (S)-Hydroxydecanoyl-CoA. (S)-Hydroxydecanoyl-CoA <=> trans-Dec-2-enoyl-CoA + H2O (R04744, EC 4.2.1.17). Catalysed by enoyl-CoA hydratase: C0J29_00630, C0J29_00895, C0J29_01200, C0J29_02625, C0J29_02660, C0J29_04310, C0J29_05265, C0J29_05475, C0J29_05485, C0J29_07960, C0J29_09620, C0J29_10970, C0J29_11610, C0J29_12920, C0J29_15100, C0J29_15215, C0J29_15235, C0J29_16385, C0J29_22145, C0J29_23595, C0J29_24220, C0J29_24225, C0J29_25005, C0J29_25410, C0J29_26020, C0J29_26150, C0J29_26345, C0J29_27235, C0J29_27445, C0J29_27630, C0J29_29420; 3-hydroxyacyl-CoA dehydrogenase / enoyl-CoA hydratase / 3-hydroxybutyryl-CoA epimerase: C0J29_25705.
Step 15: (S)-Hydroxydecanoyl-CoA <=> 3-Oxodecanoyl-CoA. Reaction R04743. No gene is listed for this step.
Step 16: 3-Oxodecanoyl-CoA <=> Octanoyl-CoA + Acetyl-CoA. Octanoyl-CoA + Acetyl-CoA <=> CoA + 3-Oxodecanoyl-CoA (R03778, EC 2.3.1.16). Catalysed by acetyl-CoA acyltransferase: C0J29_00660, C0J29_07405, C0J29_11010, C0J29_23635, C0J29_26065, C0J29_30045, C0J29_31115.
Step 17: Octanoyl-CoA <=> trans-Oct-2-enoyl-CoA. Octanoyl-CoA + FAD <=> trans-Oct-2-enoyl-CoA + FADH2 (R03777, EC 1.3.3.6, 1.3.8.7, 1.3.8.8). Catalysed by acyl-CoA oxidase: C0J29_20260; acyl-CoA dehydrogenase: C0J29_00225, C0J29_00940, C0J29_01115, C0J29_01880, C0J29_02105, C0J29_02735, C0J29_08245, C0J29_08315, C0J29_18570, C0J29_19325, C0J29_24985, C0J29_26015, C0J29_26070, C0J29_29320, C0J29_30905, C0J29_31125; long-chain-acyl-CoA dehydrogenase: C0J29_11390, C0J29_17790.
Step 18: trans-Oct-2-enoyl-CoA <=> (S)-3-Hydroxyoctanoyl-CoA. (S)-3-Hydroxyoctanoyl-CoA <=> trans-Oct-2-enoyl-CoA + H2O (R04746, EC 4.2.1.17). Catalysed by enoyl-CoA hydratase: C0J29_00630, C0J29_00895, C0J29_01200, C0J29_02625, C0J29_02660, C0J29_04310, C0J29_05265, C0J29_05475, C0J29_05485, C0J29_07960, C0J29_09620, C0J29_10970, C0J29_11610, C0J29_12920, C0J29_15100, C0J29_15215, C0J29_15235, C0J29_16385, C0J29_22145, C0J29_23595, C0J29_24220, C0J29_24225, C0J29_25005, C0J29_25410, C0J29_26020, C0J29_26150, C0J29_26345, C0J29_27235, C0J29_27445, C0J29_27630, C0J29_29420; 3-hydroxyacyl-CoA dehydrogenase / enoyl-CoA hydratase / 3-hydroxybutyryl-CoA epimerase: C0J29_25705.
Step 19: (S)-3-Hydroxyoctanoyl-CoA <=> 3-Oxooctanoyl-CoA. (S)-3-Hydroxyoctanoyl-CoA + NAD+ <=> 3-Oxooctanoyl-CoA + NADH + H+ (R04745, EC 1.1.1.35). Catalysed by 3-hydroxyacyl-CoA dehydrogenase / enoyl-CoA hydratase / 3-hydroxybutyryl-CoA epimerase: C0J29_25705.
Step 20: 3-Oxooctanoyl-CoA <=> Hexanoyl-CoA + Acetyl-CoA. Hexanoyl-CoA + Acetyl-CoA <=> CoA + 3-Oxooctanoyl-CoA (R04747, EC 2.3.1.16). Catalysed by acetyl-CoA acyltransferase: C0J29_00660, C0J29_07405, C0J29_11010, C0J29_23635, C0J29_26065, C0J29_30045, C0J29_31115.
Step 21: Hexanoyl-CoA <=> trans-Hex-2-enoyl-CoA. Hexanoyl-CoA + FAD <=> trans-Hex-2-enoyl-CoA + FADH2 (R04751, EC 1.3.3.6, 1.3.8.7, 1.3.8.8). Catalysed by acyl-CoA oxidase: C0J29_20260; acyl-CoA dehydrogenase: C0J29_00225, C0J29_00940, C0J29_01115, C0J29_01880, C0J29_02105, C0J29_02735, C0J29_08245, C0J29_08315, C0J29_18570, C0J29_19325, C0J29_24985, C0J29_26015, C0J29_26070, C0J29_29320, C0J29_30905, C0J29_31125; long-chain-acyl-CoA dehydrogenase: C0J29_11390, C0J29_17790.
Step 22: trans-Hex-2-enoyl-CoA <=> (S)-Hydroxyhexanoyl-CoA. (S)-Hydroxyhexanoyl-CoA <=> trans-Hex-2-enoyl-CoA + H2O (R04749, EC 4.2.1.17). Catalysed by enoyl-CoA hydratase: C0J29_00630, C0J29_00895, C0J29_01200, C0J29_02625, C0J29_02660, C0J29_04310, C0J29_05265, C0J29_05475, C0J29_05485, C0J29_07960, C0J29_09620, C0J29_10970, C0J29_11610, C0J29_12920, C0J29_15100, C0J29_15215, C0J29_15235, C0J29_16385, C0J29_22145, C0J29_23595, C0J29_24220, C0J29_24225, C0J29_25005, C0J29_25410, C0J29_26020, C0J29_26150, C0J29_26345, C0J29_27235, C0J29_27445, C0J29_27630, C0J29_29420; 3-hydroxyacyl-CoA dehydrogenase / enoyl-CoA hydratase / 3-hydroxybutyryl-CoA epimerase: C0J29_25705.
Step 23: (S)-Hydroxyhexanoyl-CoA <=> 3-Oxohexanoyl-CoA. (S)-Hydroxyhexanoyl-CoA + NAD+ <=> 3-Oxohexanoyl-CoA + NADH + H+ (R04748, EC 1.1.1.35). Catalysed by 3-hydroxyacyl-CoA dehydrogenase / enoyl-CoA hydratase / 3-hydroxybutyryl-CoA epimerase: C0J29_25705.
Step 24: 3-Oxohexanoyl-CoA <=> Butanoyl-CoA + Acetyl-CoA. Acetyl-CoA + Butanoyl-CoA <=> CoA + 3-Oxohexanoyl-CoA (R01177, EC 2.3.1.16, 2.3.1.9). Catalysed by acetyl-CoA C-acetyltransferase: C0J29_01195, C0J29_02855, C0J29_05120, C0J29_15830, C0J29_22205, C0J29_22360, C0J29_24205, C0J29_25070, C0J29_25340, C0J29_25710, C0J29_27475, C0J29_27605, C0J29_27660; acetyl-CoA acyltransferase: C0J29_00660, C0J29_07405, C0J29_11010, C0J29_23635, C0J29_26065, C0J29_30045, C0J29_31115.
Step 25: Butanoyl-CoA <=> Crotonoyl-CoA. Butanoyl-CoA + FAD <=> FADH2 + Crotonoyl-CoA (R01175, EC 1.3.3.6, 1.3.8.7). Catalysed by acyl-CoA oxidase: C0J29_20260; acyl-CoA dehydrogenase: C0J29_00225, C0J29_00940, C0J29_01115, C0J29_01880, C0J29_02105, C0J29_02735, C0J29_08245, C0J29_08315, C0J29_18570, C0J29_19325, C0J29_24985, C0J29_26015, C0J29_26070, C0J29_29320, C0J29_30905, C0J29_31125.
Step 26: Crotonoyl-CoA <=> (S)-3-Hydroxybutanoyl-CoA. (S)-3-Hydroxybutanoyl-CoA <=> Crotonoyl-CoA + H2O (R03026, EC 4.2.1.150, 4.2.1.17). Catalysed by enoyl-CoA hydratase: C0J29_00630, C0J29_00895, C0J29_01200, C0J29_02625, C0J29_02660, C0J29_04310, C0J29_05265, C0J29_05475, C0J29_05485, C0J29_07960, C0J29_09620, C0J29_10970, C0J29_11610, C0J29_12920, C0J29_15100, C0J29_15215, C0J29_15235, C0J29_16385, C0J29_22145, C0J29_23595, C0J29_24220, C0J29_24225, C0J29_25005, C0J29_25410, C0J29_26020, C0J29_26150, C0J29_26345, C0J29_27235, C0J29_27445, C0J29_27630, C0J29_29420; short-chain-enoyl-CoA hydratase: C0J29_27135; 3-hydroxyacyl-CoA dehydrogenase / enoyl-CoA hydratase / 3-hydroxybutyryl-CoA epimerase: C0J29_25705.
Step 27: (S)-3-Hydroxybutanoyl-CoA <=> Acetoacetyl-CoA. (S)-3-Hydroxybutanoyl-CoA + NAD+ <=> Acetoacetyl-CoA + NADH + H+ (R01975, EC 1.1.1.35). Catalysed by 3-hydroxyacyl-CoA dehydrogenase / enoyl-CoA hydratase / 3-hydroxybutyryl-CoA epimerase: C0J29_25705.
Step 28: Acetoacetyl-CoA <=> Acetyl-CoA. 2 Acetyl-CoA <=> CoA + Acetoacetyl-CoA (R00238, EC 2.3.1.16, 2.3.1.9). Catalysed by acetyl-CoA C-acetyltransferase: C0J29_01195, C0J29_02855, C0J29_05120, C0J29_15830, C0J29_22205, C0J29_22360, C0J29_24205, C0J29_25070, C0J29_25340, C0J29_25710, C0J29_27475, C0J29_27605, C0J29_27660; acetyl-CoA acyltransferase: C0J29_00660, C0J29_07405, C0J29_11010, C0J29_23635, C0J29_26065, C0J29_30045, C0J29_31115.

[Meromycolic acid biosynthesis, initiation and elongation FAS II (KasA and KasB) (module M00886, complete in this genome)]
Step 1: Acetyl-CoA <=> Malonyl-CoA. ATP + Acetyl-CoA + HCO3- <=> ADP + Orthophosphate + Malonyl-CoA (R00742, EC 6.4.1.2). Catalysed by acetyl-CoA/propionyl-CoA/long-chain acyl-CoA carboxylase, biotin carboxylase, biotin carboxyl carrier protein: C0J29_06970; acetyl-CoA/propionyl-CoA carboxylase carboxyl transferase subunit: C0J29_18650.
Step 2: Malonyl-CoA + Acyl-carrier protein <=> Malonyl-[acyl-carrier protein]. Malonyl-CoA + Acyl-carrier protein <=> CoA + Malonyl-[acyl-carrier protein] (R01626, EC 2.3.1.39, 2.3.1.-). Catalysed by [acyl-carrier-protein] S-malonyltransferase: C0J29_05400, C0J29_18630, C0J29_25495; fatty acid synthase, bacteria type: C0J29_21600.
Step 3: Long-chain acyl-CoA + Malonyl-[acyl-carrier protein] => Long-chain 3-oxoacyl-[acyl-carrier protein]. Long-chain acyl-CoA + Malonyl-[acyl-carrier protein] <=> Long-chain 3-oxoacyl-[acyl-carrier protein] + CoA + CO2 (R13257, EC 2.3.1.301). Catalysed by mycobacterial beta-ketoacyl-[acyl-carrier protein] synthase III: C0J29_04745.
Step 4: From the product of step 2: Long-chain acyl-[acyl-carrier protein] + Malonyl-[acyl-carrier protein] => Long-chain 3-oxoacyl-[acyl-carrier protein]. Long-chain acyl-[acyl-carrier protein] + Malonyl-[acyl-carrier protein] <=> Long-chain 3-oxoacyl-[acyl-carrier protein] + CO2 + Acyl-carrier protein (R13258, EC 2.3.1.293). Catalysed by meromycolic acid 3-oxoacyl-[acyl-carrier protein] synthase I: C0J29_18640.
Step 5: Long-chain 3-oxoacyl-[acyl-carrier protein] => Long-chain (3R)-3-hydroxyacyl-[acyl-carrier protein]. Long-chain (3R)-3-hydroxyacyl-[acyl-carrier protein] + NADP+ <=> Long-chain 3-oxoacyl-[acyl-carrier protein] + NADPH + H+ (R13259, EC 1.1.1.-). Catalysed by meromycolic acid 3-oxoacyl-[acyl-carrier protein] reductase: C0J29_12990.
Step 6: Long-chain (3R)-3-hydroxyacyl-[acyl-carrier protein] => Long-chain trans-2-enoyl-[acyl-carrier protein]. Long-chain (3R)-3-hydroxyacyl-[acyl-carrier protein] <=> Long-chain trans-2-enoyl-[acyl-carrier protein] + H2O (R13260, EC 4.2.1.-). Catalysed by meromycolic acid (3R)-3-hydroxyacyl-[acyl-carrier protein] dehydratase HadA: C0J29_05300; meromycolic acid (3R)-3-hydroxyacyl-[acyl-carrier protein] dehydratase HadB: C0J29_05305.
Step 7: Long-chain trans-2-enoyl-[acyl-carrier protein] => Long-chain acyl-[acyl-carrier protein]. Long-chain acyl-[acyl-carrier protein] + NAD+ <=> Long-chain trans-2-enoyl-[acyl-carrier protein] + NADH + H+ (R13261, EC 1.3.1.118). Catalysed by meromycolic acid enoyl-[acyl-carrier protein] reductase: C0J29_12995.
Step 8: From the product of step 2: Very-long-chain acyl-[acyl-carrier protein] + Malonyl-[acyl-carrier protein] => Very-long-chain 3-oxoacyl-[acyl-carrier protein]. Very-long-chain acyl-[acyl-carrier protein] + Malonyl-[acyl-carrier protein] <=> Very-long-chain 3-oxoacyl-[acyl-carrier protein] + CO2 + Acyl-carrier protein (R13262, EC 2.3.1.293). Catalysed by meromycolic acid 3-oxoacyl-[acyl-carrier protein] synthase I: C0J29_18640.
Step 9: Very-long-chain 3-oxoacyl-[acyl-carrier protein] => Very-long-chain (3R)-3-hydroxyacyl-[acyl-carrier protein]. Very-long-chain (3R)-3-hydroxyacyl-[acyl-carrier protein] + NADP+ <=> Very-long-chain 3-oxoacyl-[acyl-carrier protein] + NADPH + H+ (R13263, EC 1.1.1.-). Catalysed by meromycolic acid 3-oxoacyl-[acyl-carrier protein] reductase: C0J29_12990.
Step 10: Very-long-chain (3R)-3-hydroxyacyl-[acyl-carrier protein] => Very-long-chain trans-2-enoyl-[acyl-carrier protein]. Very-long-chain (3R)-3-hydroxyacyl-[acyl-carrier protein] <=> Very-long-chain trans-2-enoyl-[acyl-carrier protein] + H2O (R13264, EC 4.2.1.-). Catalysed by meromycolic acid (3R)-3-hydroxyacyl-[acyl-carrier protein] dehydratase HadA: C0J29_05300; meromycolic acid (3R)-3-hydroxyacyl-[acyl-carrier protein] dehydratase HadB: C0J29_05305.
Step 11: Very-long-chain trans-2-enoyl-[acyl-carrier protein] => Very-long-chain acyl-[acyl-carrier protein]. Very-long-chain acyl-[acyl-carrier protein] + NAD+ <=> Very-long-chain trans-2-enoyl-[acyl-carrier protein] + NADH + H+ (R13265, EC 1.3.1.118). Catalysed by meromycolic acid enoyl-[acyl-carrier protein] reductase: C0J29_12995.
Step 12: From the product of step 2: Ultra-long-chain mono-unsaturated acyl-[acyl-carrier protein] + Malonyl-[acyl-carrier protein] <=> Ultra-long-chain mono-unsaturated 3-oxo-fatty acyl-[acyl-carrier protein]. Ultra-long-chain mono-unsaturated acyl-[acyl-carrier protein] + Malonyl-[acyl-carrier protein] <=> Ultra-long-chain mono-unsaturated 3-oxo-fatty acyl-[acyl-carrier protein] + CO2 + Acyl-carrier protein (R13266, EC 2.3.1.293). Catalysed by meromycolic acid 3-oxoacyl-[acyl-carrier protein] synthase I: C0J29_18640.
Step 13: Ultra-long-chain mono-unsaturated 3-oxo-fatty acyl-[acyl-carrier protein] <=> Ultra-long-chain mono-unsaturated (3R)-3-hydroxyacyl-[acyl-carrier protein]. Ultra-long-chain mono-unsaturated (3R)-3-hydroxyacyl-[acyl-carrier protein] + NADP+ <=> Ultra-long-chain mono-unsaturated 3-oxo-fatty acyl-[acyl-carrier protein] + NADPH + H+ (R13267, EC 1.1.1.-). Catalysed by meromycolic acid 3-oxoacyl-[acyl-carrier protein] reductase: C0J29_12990.
Step 14: Ultra-long-chain mono-unsaturated (3R)-3-hydroxyacyl-[acyl-carrier protein] <=> Ultra-long-chain mono-unsaturated trans-2-enoyl-[acyl-carrier protein]. Ultra-long-chain mono-unsaturated (3R)-3-hydroxyacyl-[acyl-carrier protein] <=> Ultra-long-chain mono-unsaturated trans-2-enoyl-[acyl-carrier protein] + H2O (R13268, EC 4.2.1.-). Catalysed by meromycolic acid (3R)-3-hydroxyacyl-[acyl-carrier protein] dehydratase HadA: C0J29_05300; meromycolic acid (3R)-3-hydroxyacyl-[acyl-carrier protein] dehydratase HadB: C0J29_05305.
Step 15: Ultra-long-chain mono-unsaturated trans-2-enoyl-[acyl-carrier protein] <=> Ultra-long-chain mono-unsaturated acyl-[acyl-carrier protein]. Ultra-long-chain mono-unsaturated acyl-[acyl-carrier protein] + NAD+ <=> Ultra-long-chain mono-unsaturated trans-2-enoyl-[acyl-carrier protein] + NADH + H+ (R13269, EC 1.3.1.118). Catalysed by meromycolic acid enoyl-[acyl-carrier protein] reductase: C0J29_12995.
Step 16: From the product of step 2: Ultra-long-chain di-unsaturated acyl-[acyl-carrier protein] + Malonyl-[acyl-carrier protein] <=> Ultra-long-chain di-unsaturated 3-oxo-fatty acyl-[acyl-carrier protein]. Ultra-long-chain di-unsaturated acyl-[acyl-carrier protein] + Malonyl-[acyl-carrier protein] <=> Ultra-long-chain di-unsaturated 3-oxo-fatty acyl-[acyl-carrier protein] + CO2 + Acyl-carrier protein (R13270, EC 2.3.1.294). Catalysed by meromycolic acid 3-oxoacyl-[acyl-carrier protein] synthase II: C0J29_07930, C0J29_18645.
Step 17: Ultra-long-chain di-unsaturated 3-oxo-fatty acyl-[acyl-carrier protein] <=> Ultra-long-chain di-unsaturated (3R)-3-hydroxyacyl-[acyl-carrier protein]. Ultra-long-chain di-unsaturated (3R)-3-hydroxyacyl-[acyl-carrier protein] + NADP+ <=> Ultra-long-chain di-unsaturated 3-oxo-fatty acyl-[acyl-carrier protein] + NADPH + H+ (R13271, EC 1.1.1.-). Catalysed by meromycolic acid 3-oxoacyl-[acyl-carrier protein] reductase: C0J29_12990.
Step 18: Ultra-long-chain di-unsaturated (3R)-3-hydroxyacyl-[acyl-carrier protein] <=> Ultra-long-chain di-unsaturated trans-2-enoyl-[acyl-carrier protein]. Ultra-long-chain di-unsaturated (3R)-3-hydroxyacyl-[acyl-carrier protein] <=> Ultra-long-chain di-unsaturated trans-2-enoyl-[acyl-carrier protein] + H2O (R13272, EC 4.2.1.-). Catalysed by meromycolic acid (3R)-3-hydroxyacyl-[acyl-carrier protein] dehydratase HadB: C0J29_05305; meromycolic acid (3R)-3-hydroxyacyl-[acyl-carrier protein] dehydratase HadC: C0J29_05310; meromycolic acid (3R)-3-hydroxyacyl-[acyl-carrier protein] dehydratase HadD: C0J29_04560.
Step 19: Ultra-long-chain di-unsaturated trans-2-enoyl-[acyl-carrier protein] <=> Ultra-long-chain di-unsaturated acyl-[acyl-carrier protein]. Ultra-long-chain di-unsaturated acyl-[acyl-carrier protein] + NAD+ <=> Ultra-long-chain di-unsaturated trans-2-enoyl-[acyl-carrier protein] + NADH + H+ (R13273, EC 1.3.1.118). Catalysed by meromycolic acid enoyl-[acyl-carrier protein] reductase: C0J29_12995.

[Citrate cycle (TCA cycle, Krebs cycle) (module M00009, complete in this genome)]
Step 1: Acetyl-CoA + Oxaloacetate <=> Citrate. Citrate + CoA <=> Acetyl-CoA + H2O + Oxaloacetate (R00351, EC 2.3.3.1). Catalysed by citrate synthase: C0J29_23755, C0J29_25485, C0J29_25525.
